Model Exported from COBRA Toolbox (emilpaulitz/PCM): MetaCyc:sucrose degradation II (sucrose synthase)
Organism: an organism or community that the file does not name
3 reactions and 5 genes.

reaction | equation | compartment | EC | gene rule | PMID
alpha-D-Glucose 6-phosphate ketol-isomerase | alpha-D-Glucose 6-phosphate <=> D-Fructose 6-phosphate | chloroplast | 5.3.1.9 | EPI10_009888 | -
Phosphoglucomutase | beta-D-glucose 6-phosphate <=> Glucose 1-phosphate | chloroplast | 5.4.2.2 | EPI10_026529 or lcl_SMMG02000007.1_prot_KAA3466022.1_2156 or lcl_SMMG02000008.1_prot_KAA3463447.1_1430 or lcl_SMMG02000009.1_prot_KAA3459805.1_164 | -
alpha-D-glucose 1,6-phosphomutase | 2 H+, proton + Glucose 1-phosphate <=> D-Glucose 6-phosphate | chloroplast | 5.4.2.2 | EPI10_026529 or lcl_SMMG02000009.1_prot_KAA3459805.1_164 | -